Pathway: Biosynthesis of amino acids - Salmonella bongori serovar 48:z41:--
KEGG pathway sbv01230
Organism: Salmonella bongori serovar 48:z41:-- (Prokaryotes > Bacteria > Enterobacteria > Salmonella)
Genes are placed on KEGG's reference pathway by orthology. The organism may not use every step.
Class: Pathway map

This map presents a modular architecture of the biosynthesis pathways of twenty amino acids, which may be viewed as consisting of the core part and its extensions. The core part is the KEGG module for conversion of three-carbon compounds from glyceraldehyde-3P to pyruvate, together with the pathways around serine and glycine. This KEGG module is the most conserved one in the KEGG MODULE database and is found in almost all the completely sequenced genomes. The extensions are the pathways containing the reaction modules RM001, RM033, RM032, and RM002 for biosynthesis of branched-chain amino acids (left) and basic amino acids (bottom), and the pathways for biosynthesis of histidine and aromatic amino acids (top right). It is interesting to note that the so-called essential amino acids that cannot be synthesized in human and other organisms generally appear in these extensions. Furthermore, the bottom extension of basic amino acids appears to be most divergent containing multiple pathways for lysine biosynthesis and multiple gene sets for arginine biosynthesis.

## Valine/isoleucine biosynthesis, pyruvate => valine / 2-oxobutanoate => isoleucine (module M00019, complete in this genome)
1. Pyruvate => (S)-2-Acetolactate. (S)-2-Acetolactate + CO2 <=> 2 Pyruvate (R00226, EC 2.2.1.6). Catalysed by acetolactate synthase I/II/III large subunit: N643_00495, N643_16740, N643_17220; acetolactate synthase I/III small subunit: ilvH (N643_00500), N643_16735; acetolactate synthase II small subunit: ilvM (N643_17225).
2. (S)-2-Acetolactate <=> 3-Hydroxy-3-methyl-2-oxobutanoic acid (R05071, EC 1.1.1.86). Catalysed by ketol-acid reductoisomerase: N643_17250.
3. 3-Hydroxy-3-methyl-2-oxobutanoic acid => (R)-2,3-Dihydroxy-3-methylbutanoate. (R)-2,3-Dihydroxy-3-methylbutanoate + NADP+ <=> 3-Hydroxy-3-methyl-2-oxobutanoic acid + NADPH + H+ (R04440, EC 1.1.1.86). Catalysed by ketol-acid reductoisomerase: N643_17250.
Alternative to steps 2-3: (S)-2-Acetolactate => (R)-2,3-Dihydroxy-3-methylbutanoate. (R)-2,3-Dihydroxy-3-methylbutanoate + NADP+ <=> (S)-2-Acetolactate + NADPH + H+ (R04439, EC 1.1.1.86). Catalysed by ketol-acid reductoisomerase: N643_17250.
4. (R)-2,3-Dihydroxy-3-methylbutanoate => 3-Methyl-2-oxobutanoic acid. (R)-2,3-Dihydroxy-3-methylbutanoate <=> 3-Methyl-2-oxobutanoic acid + H2O (R04441, EC 4.2.1.9). Catalysed by dihydroxy-acid dehydratase: N643_17235.
5. 3-Methyl-2-oxobutanoic acid <=> L-Valine. L-Valine + 2-Oxoglutarate <=> 3-Methyl-2-oxobutanoic acid + L-Glutamate (R01214, EC 2.6.1.42). Catalysed by branched-chain amino acid aminotransferase: N643_17230.
6. New starting compound: 2-Oxobutanoate => (S)-2-Aceto-2-hydroxybutanoate. Pyruvate + 2-Oxobutanoate <=> (S)-2-Aceto-2-hydroxybutanoate + CO2 (R08648, EC 2.2.1.6). Catalysed by acetolactate synthase I/II/III large subunit: N643_00495, N643_16740, N643_17220; acetolactate synthase I/III small subunit: ilvH, N643_16735; acetolactate synthase II small subunit: ilvM.
7. (S)-2-Aceto-2-hydroxybutanoate <=> (R)-3-Hydroxy-3-methyl-2-oxopentanoate (R05069, EC 1.1.1.86). Catalysed by ketol-acid reductoisomerase: N643_17250.
8. (R)-3-Hydroxy-3-methyl-2-oxopentanoate => (R)-2,3-Dihydroxy-3-methylpentanoate. (R)-2,3-Dihydroxy-3-methylpentanoate + NADP+ <=> (R)-3-Hydroxy-3-methyl-2-oxopentanoate + NADPH + H+ (R05068, EC 1.1.1.86). Catalysed by ketol-acid reductoisomerase: N643_17250.
9. (R)-2,3-Dihydroxy-3-methylpentanoate => (S)-3-Methyl-2-oxopentanoic acid. (R)-2,3-Dihydroxy-3-methylpentanoate <=> (S)-3-Methyl-2-oxopentanoic acid + H2O (R05070, EC 4.2.1.9). Catalysed by dihydroxy-acid dehydratase: N643_17235.
10. (S)-3-Methyl-2-oxopentanoic acid <=> L-Isoleucine. L-Isoleucine + 2-Oxoglutarate <=> (S)-3-Methyl-2-oxopentanoic acid + L-Glutamate (R02199, EC 2.6.1.42). Catalysed by branched-chain amino acid aminotransferase: N643_17230.

## Methionine biosynthesis, aspartate => homoserine => methionine (module M00017, complete in this genome)
1. L-Aspartate => 4-Phospho-L-aspartate. ATP + L-Aspartate <=> ADP + 4-Phospho-L-aspartate (R00480, EC 2.7.2.4). Catalysed by aspartate kinase: N643_18500; bifunctional aspartokinase / homoserine dehydrogenase 1: thrA (N643_00005); bifunctional aspartokinase / homoserine dehydrogenase 2: metL (N643_18100).
2. 4-Phospho-L-aspartate => L-Aspartate 4-semialdehyde. L-Aspartate 4-semialdehyde + Orthophosphate + NADP+ <=> 4-Phospho-L-aspartate + NADPH + H+ (R02291, EC 1.2.1.11). Catalysed by aspartate-semialdehyde dehydrogenase: N643_15565.
3. L-Aspartate 4-semialdehyde => L-Homoserine. L-Homoserine + NAD+ <=> L-Aspartate 4-semialdehyde + NADH + H+ (R01773, EC 1.1.1.3). Catalysed by bifunctional aspartokinase / homoserine dehydrogenase 1: thrA; bifunctional aspartokinase / homoserine dehydrogenase 2: metL. Alternatively: L-Homoserine + NADP+ <=> L-Aspartate 4-semialdehyde + NADPH + H+ (R01775, EC 1.1.1.3). Catalysed by bifunctional aspartokinase / homoserine dehydrogenase 1: thrA; bifunctional aspartokinase / homoserine dehydrogenase 2: metL.
4. L-Homoserine => O-Succinyl-L-homoserine. Succinyl-CoA + L-Homoserine <=> CoA + O-Succinyl-L-homoserine (R01777, EC 2.3.1.46). Catalysed by homoserine O-succinyltransferase/O-acetyltransferase: N643_18430.
5. O-Succinyl-L-homoserine => L-Cystathionine. O-Succinyl-L-homoserine + L-Cysteine <=> L-Cystathionine + Succinate (R03260, EC 2.5.1.48). Catalysed by cystathionine gamma-synthase: N643_18095.
6. From the product of step 3: L-Homoserine => O-Phospho-L-homoserine. ATP + L-Homoserine <=> ADP + O-Phospho-L-homoserine (R01771, EC 2.7.1.39). Catalysed by homoserine kinase: N643_00010.
7. O-Phospho-L-homoserine => L-Cystathionine. Reaction R13363. No gene is listed for this step.
8. L-Cystathionine => L-Homocysteine. L-Cystathionine + H2O <=> L-Homocysteine + Ammonia + Pyruvate (R01286, EC 4.4.1.13). Catalysed by cysteine-S-conjugate beta-lyase: N643_13735; cysteine-S-conjugate beta-lyase: N643_06170.
9. L-Homocysteine => L-Methionine. 5-Methyltetrahydrofolate + L-Homocysteine <=> Tetrahydrofolate + L-Methionine (R00946, EC 2.1.1.13). Catalysed by 5-methyltetrahydrofolate--homocysteine methyltransferase: metH (N643_18460). Alternatively: 5-Methyltetrahydropteroyltri-L-glutamate + L-Homocysteine <=> Tetrahydropteroyltri-L-glutamate + L-Methionine (R04405, EC 2.1.1.14). Catalysed by 5-methyltetrahydropteroyltriglutamate--homocysteine methyltransferase: N643_17515.

## Histidine biosynthesis, PRPP => histidine (module M00026, complete in this genome)
1. 5-Phospho-alpha-D-ribose 1-diphosphate => 1-(5-Phospho-D-ribosyl)-ATP. 1-(5-Phospho-D-ribosyl)-ATP + Diphosphate <=> ATP + 5-Phospho-alpha-D-ribose 1-diphosphate (R01071, EC 2.4.2.17). Catalysed by ATP phosphoribosyltransferase: hisG (N643_09195).
2. 1-(5-Phospho-D-ribosyl)-ATP => Phosphoribosyl-AMP. 1-(5-Phospho-D-ribosyl)-ATP + H2O <=> Phosphoribosyl-AMP + Diphosphate (R04035, EC 3.6.1.31). Catalysed by phosphoribosyl-AMP cyclohydrolase / phosphoribosyl-ATP pyrophosphohydrolase: N643_09230.
3. Phosphoribosyl-AMP => 5-(5-Phospho-D-ribosylaminoformimino)-1-(5-phosphoribosyl)-imidazole-4-carboxamide. Phosphoribosyl-AMP + H2O <=> 5-(5-Phospho-D-ribosylaminoformimino)-1-(5-phosphoribosyl)-imidazole-4-carboxamide (R04037, EC 3.5.4.19). Catalysed by phosphoribosyl-AMP cyclohydrolase / phosphoribosyl-ATP pyrophosphohydrolase: N643_09230.
4. 5-(5-Phospho-D-ribosylaminoformimino)-1-(5-phosphoribosyl)-imidazole-4-carboxamide <=> N-(5'-Phospho-D-1'-ribulosylformimino)-5-amino-1-(5''-phospho-D-ribosyl)-4-imidazolecarboxamide (R04640, EC 5.3.1.16). Catalysed by phosphoribosylformimino-5-aminoimidazole carboxamide ribotide isomerase: N643_09220.
5. N-(5'-Phospho-D-1'-ribulosylformimino)-5-amino-1-(5''-phospho-D-ribosyl)-4-imidazolecarboxamide => D-erythro-1-(Imidazol-4-yl)glycerol 3-phosphate. N-(5'-Phospho-D-1'-ribulosylformimino)-5-amino-1-(5''-phospho-D-ribosyl)-4-imidazolecarboxamide + L-Glutamine <=> D-erythro-1-(Imidazol-4-yl)glycerol 3-phosphate + 1-(5'-Phosphoribosyl)-5-amino-4-imidazolecarboxamide + L-Glutamate (R04558, EC 4.3.2.10). Catalysed by imidazole glycerol-phosphate synthase subunit HisF: N643_09225, N643_09275; imidazole glycerol-phosphate synthase subunit HisH: hisH (N643_09215), N643_09280.
6. D-erythro-1-(Imidazol-4-yl)glycerol 3-phosphate => 3-(Imidazol-4-yl)-2-oxopropyl phosphate. D-erythro-1-(Imidazol-4-yl)glycerol 3-phosphate <=> 3-(Imidazol-4-yl)-2-oxopropyl phosphate + H2O (R03457, EC 4.2.1.19). Catalysed by imidazoleglycerol-phosphate dehydratase / histidinol-phosphatase: N643_09210.
7. 3-(Imidazol-4-yl)-2-oxopropyl phosphate => L-Histidinol phosphate. L-Histidinol phosphate + 2-Oxoglutarate <=> 3-(Imidazol-4-yl)-2-oxopropyl phosphate + L-Glutamate (R03243, EC 2.6.1.9). Catalysed by histidinol-phosphate aminotransferase: N643_09205.
8. L-Histidinol phosphate => L-Histidinol. L-Histidinol phosphate + H2O <=> L-Histidinol + Orthophosphate (R03013, EC 3.1.3.15). Catalysed by imidazoleglycerol-phosphate dehydratase / histidinol-phosphatase: N643_09210.
9. L-Histidinol => L-Histidinal. L-Histidinol + NAD+ <=> L-Histidinal + NADH + H+ (R03012, EC 1.1.1.23). Catalysed by histidinol dehydrogenase: hisD (N643_09200).
10. L-Histidinal => L-Histidine. L-Histidinal + H2O + NAD+ <=> L-Histidine + NADH + H+ (R01163, EC 1.1.1.23). Catalysed by histidinol dehydrogenase: hisD.

## Shikimate pathway, phosphoenolpyruvate + erythrose-4P => chorismate (module M00022, complete in this genome)
1. Phosphoenolpyruvate + D-Erythrose 4-phosphate => 2-Dehydro-3-deoxy-D-arabino-heptonate 7-phosphate. Phosphoenolpyruvate + D-Erythrose 4-phosphate + H2O <=> 2-Dehydro-3-deoxy-D-arabino-heptonate 7-phosphate + Orthophosphate (R01826, EC 2.5.1.54). Catalysed by 3-deoxy-7-phosphoheptulonate synthase: N643_03305, N643_05720, N643_11625.
2. 2-Dehydro-3-deoxy-D-arabino-heptonate 7-phosphate => 3-Dehydroquinate. 2-Dehydro-3-deoxy-D-arabino-heptonate 7-phosphate <=> 3-Dehydroquinate + Orthophosphate (R03083, EC 4.2.3.4). Catalysed by 3-dehydroquinate synthase: aroB (N643_15345).
3. 3-Dehydroquinate => 3-Dehydroshikimate. 3-Dehydroquinate <=> 3-Dehydroshikimate + H2O (R03084, EC 4.2.1.10). Catalysed by 3-dehydroquinate dehydratase I: N643_05740.
4. 3-Dehydroshikimate => Shikimate. Shikimate + NADP+ <=> 3-Dehydroshikimate + NADPH + H+ (R02413, EC 1.1.1.25). Catalysed by shikimate dehydrogenase: N643_14925.
5. Shikimate => Shikimate 3-phosphate. ATP + Shikimate <=> ADP + Shikimate 3-phosphate (R02412, EC 2.7.1.71). Catalysed by shikimate kinase: aroL (N643_01635), aroK (N643_15350).
6. Shikimate 3-phosphate => 5-O-(1-Carboxyvinyl)-3-phosphoshikimate. Phosphoenolpyruvate + Shikimate 3-phosphate <=> Orthophosphate + 5-O-(1-Carboxyvinyl)-3-phosphoshikimate (R03460, EC 2.5.1.19). Catalysed by 3-phosphoshikimate 1-carboxyvinyltransferase: N643_04150.
7. 5-O-(1-Carboxyvinyl)-3-phosphoshikimate => Chorismate. 5-O-(1-Carboxyvinyl)-3-phosphoshikimate <=> Chorismate + Orthophosphate (R01714, EC 4.2.3.5). Catalysed by chorismate synthase: N643_10585.

## Tryptophan biosynthesis, chorismate => tryptophan (module M00023, complete in this genome)
1. Chorismate => Anthranilate. Chorismate + Ammonia <=> Anthranilate + Pyruvate + H2O (R00985, EC 4.1.3.27). Catalysed by anthranilate synthase component I: N643_07640; anthranilate synthase/phosphoribosyltransferase: N643_07645. Alternatively: Chorismate + L-Glutamine <=> Anthranilate + Pyruvate + L-Glutamate (R00986, EC 4.1.3.27). Catalysed by anthranilate synthase component I: N643_07640; anthranilate synthase/phosphoribosyltransferase: N643_07645.
2. Anthranilate => N-(5-Phospho-D-ribosyl)anthranilate. N-(5-Phospho-D-ribosyl)anthranilate + Diphosphate <=> Anthranilate + 5-Phospho-alpha-D-ribose 1-diphosphate (R01073, EC 2.4.2.18). Catalysed by anthranilate synthase/phosphoribosyltransferase: N643_07645.
3. N-(5-Phospho-D-ribosyl)anthranilate <=> 1-(2-Carboxyphenylamino)-1-deoxy-D-ribulose 5-phosphate (R03509, EC 5.3.1.24). Catalysed by indole-3-glycerol phosphate synthase / phosphoribosylanthranilate isomerase: N643_07650.
4. 1-(2-Carboxyphenylamino)-1-deoxy-D-ribulose 5-phosphate => Indoleglycerol phosphate. 1-(2-Carboxyphenylamino)-1-deoxy-D-ribulose 5-phosphate <=> Indoleglycerol phosphate + CO2 + H2O (R03508, EC 4.1.1.48). Catalysed by indole-3-glycerol phosphate synthase / phosphoribosylanthranilate isomerase: N643_07650.
5. Indoleglycerol phosphate => L-Tryptophan. L-Serine + Indoleglycerol phosphate <=> L-Tryptophan + D-Glyceraldehyde 3-phosphate + H2O (R02722, EC 4.2.1.20). Catalysed by tryptophan synthase alpha chain: N643_07660; tryptophan synthase beta chain: N643_07655.

## Glycolysis, core module involving three-carbon compounds (module M00002, complete in this genome)
1. Glycerone phosphate <=> D-Glyceraldehyde 3-phosphate. D-Glyceraldehyde 3-phosphate <=> Glycerone phosphate (R01015, EC 5.3.1.1). Catalysed by triosephosphate isomerase (TIM): N643_17990.
2. D-Glyceraldehyde 3-phosphate <=> 3-Phospho-D-glyceroyl phosphate. D-Glyceraldehyde 3-phosphate + Orthophosphate + NAD+ <=> 3-Phospho-D-glyceroyl phosphate + NADH + H+ (R01061, EC 1.2.1.12). Catalysed by glyceraldehyde 3-phosphate dehydrogenase (phosphorylating): N643_05405.
3. 3-Phospho-D-glyceroyl phosphate <=> 3-Phospho-D-glycerate. ATP + 3-Phospho-D-glycerate <=> ADP + 3-Phospho-D-glyceroyl phosphate (R01512, EC 2.7.2.3). Catalysed by phosphoglycerate kinase: N643_13115.
4. 3-Phospho-D-glycerate <=> 2-Phospho-D-glycerate. 2-Phospho-D-glycerate <=> 3-Phospho-D-glycerate (R01518, EC 5.4.2.11, 5.4.2.12). Catalysed by 2,3-bisphosphoglycerate-dependent phosphoglycerate mutase: gpmA (N643_03320); 2,3-bisphosphoglycerate-independent phosphoglycerate mutase: N643_16340; 2,3-bisphosphoglycerate-dependent phosphoglycerate mutase: N643_20525.
5. 2-Phospho-D-glycerate <=> Phosphoenolpyruvate. 2-Phospho-D-glycerate <=> Phosphoenolpyruvate + H2O (R00658, EC 4.2.1.11). Catalysed by enolase 1/2/3: eno (N643_12565).
6. Phosphoenolpyruvate => Pyruvate. ATP + Pyruvate <=> ADP + Phosphoenolpyruvate (R00200, EC 2.7.1.40). Catalysed by pyruvate kinase: N643_05810, N643_08400.

## Ornithine biosynthesis, glutamate => ornithine (module M00028, complete in this genome)
1. L-Glutamate => N-Acetyl-L-glutamate. Acetyl-CoA + L-Glutamate <=> CoA + N-Acetyl-L-glutamate (R00259, EC 2.3.1.1). Catalysed by amino-acid N-acetyltransferase: N643_12720.
2. N-Acetyl-L-glutamate => N-Acetyl-L-glutamate 5-phosphate. ATP + N-Acetyl-L-glutamate <=> ADP + N-Acetyl-L-glutamate 5-phosphate (R02649, EC 2.7.2.8). Catalysed by acetylglutamate kinase: N643_18165.
3. N-Acetyl-L-glutamate 5-phosphate => N-Acetyl-L-glutamate 5-semialdehyde. N-Acetyl-L-glutamate 5-semialdehyde + Orthophosphate + NADP+ <=> N-Acetyl-L-glutamate 5-phosphate + NADPH + H+ (R03443, EC 1.2.1.38). Catalysed by N-acetyl-gamma-glutamyl-phosphate reductase: N643_18160.
4. N-Acetyl-L-glutamate 5-semialdehyde => N-Acetylornithine. N-Acetylornithine + 2-Oxoglutarate <=> N-Acetyl-L-glutamate 5-semialdehyde + L-Glutamate (R02283, EC 2.6.1.11). Catalysed by acetylornithine/N-succinyldiaminopimelate aminotransferase: argD (N643_15260).
5. N-Acetylornithine => L-Ornithine. N-Acetylornithine + H2O <=> Acetate + L-Ornithine (R00669, EC 3.5.1.16). Catalysed by acetylornithine deacetylase: N643_18155.

## Pentose phosphate pathway, non-oxidative phase, fructose-6P => ribose-5P (module M00007, complete in this genome)
1. D-Fructose 6-phosphate + D-Glyceraldehyde 3-phosphate <=> D-Erythrose 4-phosphate + D-Xylulose 5-phosphate (R01067, EC 2.2.1.1). Catalysed by transketolase: N643_10405, N643_10410, N643_10935, N643_13185.
2. D-Erythrose 4-phosphate + D-Fructose 6-phosphate <=> Sedoheptulose 7-phosphate + D-Glyceraldehyde 3-phosphate. Sedoheptulose 7-phosphate + D-Glyceraldehyde 3-phosphate <=> D-Erythrose 4-phosphate + D-Fructose 6-phosphate (R08575, EC 2.2.1.2). Catalysed by transaldolase: N643_00030, N643_10930.
3. Sedoheptulose 7-phosphate + D-Glyceraldehyde 3-phosphate <=> D-Ribose 5-phosphate + D-Xylulose 5-phosphate (R01641, EC 2.2.1.1). Catalysed by transketolase: N643_10405, N643_10410, N643_10935, N643_13185.
4. D-Xylulose 5-phosphate <=> D-Ribulose 5-phosphate. D-Ribulose 5-phosphate <=> D-Xylulose 5-phosphate (R01529, EC 5.1.3.1). Catalysed by ribulose-phosphate 3-epimerase: N643_15330.
5. D-Ribulose 5-phosphate <=> D-Ribose 5-phosphate. D-Ribose 5-phosphate <=> D-Ribulose 5-phosphate (R01056, EC 5.3.1.6). Catalysed by ribose 5-phosphate isomerase A: N643_13030.

## Serine biosynthesis, glycerate-3P => serine (module M00020, complete in this genome)
1. 3-Phospho-D-glycerate <=> 3-Phosphonooxypyruvate. 3-Phospho-D-glycerate + NAD+ <=> 3-Phosphonooxypyruvate + NADH + H+ (R01513, EC 1.1.1.95). Catalysed by D-3-phosphoglycerate dehydrogenase / 2-oxoglutarate reductase: N643_13025.
2. 3-Phosphonooxypyruvate <=> O-Phospho-L-serine. O-Phospho-L-serine + 2-Oxoglutarate <=> 3-Phosphonooxypyruvate + L-Glutamate (R04173, EC 2.6.1.52). Catalysed by phosphoserine aminotransferase: N643_04145.
3. O-Phospho-L-serine => L-Serine. O-Phospho-L-serine + H2O <=> L-Serine + Orthophosphate (R00582, EC 3.1.3.3). Catalysed by phosphoserine phosphatase: N643_20490.

## Phenylalanine biosynthesis, chorismate => phenylpyruvate => phenylalanine (module M00024, complete in this genome)
1. Chorismate <=> Prephenate (R01715, EC 5.4.99.5). Catalysed by chorismate mutase: N643_05285; chorismate mutase / prephenate dehydratase: pheA (N643_11610); chorismate mutase / prephenate dehydrogenase: tyrA (N643_11620).
2. Prephenate => Phenylpyruvate. Prephenate <=> Phenylpyruvate + H2O + CO2 (R01373, EC 4.2.1.51). Catalysed by chorismate mutase / prephenate dehydratase: pheA.
3. Phenylpyruvate => L-Phenylalanine. L-Phenylalanine + 2-Oxoglutarate <=> Phenylpyruvate + L-Glutamate (R00694, EC 2.6.1.1, 2.6.1.57, 2.6.1.9). Catalysed by aspartate aminotransferase: N643_04250; histidinol-phosphate aminotransferase: N643_09205; aromatic-amino-acid transaminase: N643_18645.

## Tyrosine biosynthesis, chorismate => HPP => tyrosine (module M00025, complete in this genome)
1. Chorismate => Prephenate. Reaction R01715 (N643_05285, pheA, tyrA), as in step 1 of module M00024.
2. Prephenate => 3-(4-Hydroxyphenyl)pyruvate. Prephenate + NAD+ <=> 3-(4-Hydroxyphenyl)pyruvate + CO2 + NADH + H+ (R01728, EC 1.3.1.12). Catalysed by chorismate mutase / prephenate dehydrogenase: tyrA.
3. 3-(4-Hydroxyphenyl)pyruvate => L-Tyrosine. L-Tyrosine + 2-Oxoglutarate <=> 3-(4-Hydroxyphenyl)pyruvate + L-Glutamate (R00734, EC 2.6.1.1, 2.6.1.57, 2.6.1.9). Catalysed by aspartate aminotransferase: N643_04250; histidinol-phosphate aminotransferase: N643_09205; aromatic-amino-acid transaminase: N643_18645.

## Citrate cycle, first carbon oxidation, oxaloacetate => 2-oxoglutarate (module M00010, complete in this genome)
1. Oxaloacetate + Acetyl-CoA => Citrate. Citrate + CoA <=> Acetyl-CoA + H2O + Oxaloacetate (R00351, EC 2.3.3.1, 2.3.3.5). Catalysed by citrate synthase: gltA (N643_03140); 2-methylcitrate synthase: N643_01515.
2. Citrate => Isocitrate. Citrate <=> cis-Aconitate + H2O (R01325, EC 4.2.1.3). Catalysed by aconitate hydratase: N643_03400, N643_07580; aconitate hydratase 2 / 2-methylisocitrate dehydratase: N643_00735. Then: Isocitrate <=> cis-Aconitate + H2O (R01900, EC 4.2.1.3). Catalysed by aconitate hydratase: N643_03400, N643_07580; aconitate hydratase 2 / 2-methylisocitrate dehydratase: N643_00735. Alternatively: Citrate <=> Isocitrate (R01324, EC 4.2.1.3). Catalysed by aconitate hydratase: N643_03400, N643_07580; aconitate hydratase 2 / 2-methylisocitrate dehydratase: N643_00735.
3. Isocitrate => 2-Oxoglutarate. Isocitrate + NADP+ <=> Oxalosuccinate + NADPH + H+ (R01899, EC 1.1.1.42). Catalysed by isocitrate dehydrogenase: N643_05110. Then: Oxalosuccinate <=> 2-Oxoglutarate + CO2 (R00268, EC 1.1.1.42). Catalysed by isocitrate dehydrogenase: N643_05110. Alternatively: Isocitrate + NADP+ <=> 2-Oxoglutarate + CO2 + NADPH + H+ (R00267, EC 1.1.1.42). Catalysed by isocitrate dehydrogenase: N643_05110.

## Proline biosynthesis, glutamate => proline (module M00015, complete in this genome)
1. L-Glutamate => L-Glutamyl 5-phosphate. ATP + L-Glutamate <=> ADP + L-Glutamyl 5-phosphate (R00239, EC 2.7.2.11). Catalysed by glutamate 5-kinase: N643_01315.
2. L-Glutamyl 5-phosphate => L-Glutamate 5-semialdehyde. L-Glutamate 5-semialdehyde + Orthophosphate + NADP+ <=> L-Glutamyl 5-phosphate + NADPH + H+ (R03313, EC 1.2.1.41). Catalysed by glutamate-5-semialdehyde dehydrogenase: N643_01320.
3. L-Glutamate 5-semialdehyde => (S)-1-Pyrroline-5-carboxylate. L-Glutamate 5-semialdehyde <=> (S)-1-Pyrroline-5-carboxylate + H2O (R03314). Non-enzymatic.
4. (S)-1-Pyrroline-5-carboxylate => L-Proline. L-Proline + NADP+ <=> (S)-1-Pyrroline-5-carboxylate + NADPH + H+ (R01251, EC 1.5.1.2). Catalysed by pyrroline-5-carboxylate reductase: N643_01625.

## Arginine biosynthesis, ornithine => arginine (module M00844, complete in this genome)
1. Carbamoyl phosphate + L-Ornithine => L-Citrulline. Carbamoyl phosphate + L-Ornithine <=> Orthophosphate + L-Citrulline (R01398, EC 2.1.3.3). Catalysed by ornithine carbamoyltransferase: N643_19665, N643_19685.
2. L-Citrulline + L-Aspartate => N-(L-Arginino)succinate. ATP + L-Citrulline + L-Aspartate <=> AMP + Diphosphate + N-(L-Arginino)succinate (R01954, EC 6.3.4.5). Catalysed by argininosuccinate synthase: N643_14395.
3. N-(L-Arginino)succinate => L-Arginine + Fumarate. N-(L-Arginino)succinate <=> Fumarate + L-Arginine (R01086, EC 4.3.2.1). Catalysed by argininosuccinate lyase: N643_18170.

## Cysteine biosynthesis, serine => cysteine (module M00021, complete in this genome)
1. L-Serine => O-Acetyl-L-serine. L-Serine + Acetyl-CoA <=> O-Acetyl-L-serine + CoA (R00586, EC 2.3.1.30). Catalysed by serine O-acetyltransferase: cysE (N643_16315).
2. O-Acetyl-L-serine + Hydrogen sulfide => L-Cysteine. O-Acetyl-L-serine + Hydrogen sulfide <=> L-Cysteine + Acetate (R00897, EC 2.5.1.47). Catalysed by cysteine synthase: N643_01925, N643_10825.

## Lysine biosynthesis, succinyl-DAP pathway, aspartate => lysine (module M00016, partly present)
1. L-Aspartate => 4-Phospho-L-aspartate. Reaction R00480 (N643_18500, thrA, metL), as in step 1 of module M00017.
2. 4-Phospho-L-aspartate => L-Aspartate 4-semialdehyde. Reaction R02291 (N643_15565), as in step 2 of module M00017.
3. L-Aspartate 4-semialdehyde => (2S,4S)-4-Hydroxy-2,3,4,5-tetrahydrodipicolinate. L-Aspartate 4-semialdehyde + Pyruvate <=> (2S,4S)-4-Hydroxy-2,3,4,5-tetrahydrodipicolinate + H2O (R10147, EC 4.3.3.7). Catalysed by 4-hydroxy-tetrahydrodipicolinate synthase: N643_11035.
4. (2S,4S)-4-Hydroxy-2,3,4,5-tetrahydrodipicolinate => 2,3,4,5-Tetrahydrodipicolinate. 2,3,4,5-Tetrahydrodipicolinate + NAD+ + H2O <=> (2S,4S)-4-Hydroxy-2,3,4,5-tetrahydrodipicolinate + NADH + H+ (R04198, EC 1.17.1.8). Catalysed by 4-hydroxy-tetrahydrodipicolinate reductase: N643_00230. Alternatively: 2,3,4,5-Tetrahydrodipicolinate + NADP+ + H2O <=> (2S,4S)-4-Hydroxy-2,3,4,5-tetrahydrodipicolinate + NADPH + H+ (R04199, EC 1.17.1.8). Catalysed by 4-hydroxy-tetrahydrodipicolinate reductase: N643_00230.
5. 2,3,4,5-Tetrahydrodipicolinate => N-Succinyl-2-L-amino-6-oxoheptanedioate. Succinyl-CoA + 2,3,4,5-Tetrahydrodipicolinate + H2O <=> CoA + N-Succinyl-2-L-amino-6-oxoheptanedioate (R04365, EC 2.3.1.117). Catalysed by 2,3,4,5-tetrahydropyridine-2,6-dicarboxylate N-succinyltransferase: dapD (N643_00990).
6. N-Succinyl-2-L-amino-6-oxoheptanedioate => N-Succinyl-LL-2,6-diaminoheptanedioate. N-Succinyl-LL-2,6-diaminoheptanedioate + 2-Oxoglutarate <=> N-Succinyl-2-L-amino-6-oxoheptanedioate + L-Glutamate (R04475, EC 2.6.1.17). Catalysed by acetylornithine/N-succinyldiaminopimelate aminotransferase: argD.
7. N-Succinyl-LL-2,6-diaminoheptanedioate => LL-2,6-Diaminoheptanedioate. Reaction R02734. No gene is listed for this step.
8. LL-2,6-Diaminoheptanedioate <=> meso-2,6-Diaminoheptanedioate (R02735, EC 5.1.1.7). Catalysed by diaminopimelate epimerase: dapF (N643_17420).
9. meso-2,6-Diaminoheptanedioate => L-Lysine. meso-2,6-Diaminoheptanedioate <=> L-Lysine + CO2 (R00451, EC 4.1.1.20). Catalysed by diaminopimelate decarboxylase: N643_12830.

## Isoleucine biosynthesis, pyruvate => 2-oxobutanoate (module M00535, partly present)
1. Pyruvate => (R)-2-Methylmalate. Reaction R07399. No gene is listed for this step.
2. (R)-2-Methylmalate => 2-Methylmaleate. (R)-2-Methylmalate <=> 2-Methylmaleate + H2O (R03896, EC 4.2.1.35). Catalysed by 3-isopropylmalate/(R)-2-methylmalate dehydratase large subunit: N643_00475; 3-isopropylmalate/(R)-2-methylmalate dehydratase small subunit: leuD (N643_00470).
3. 2-Methylmaleate => D-erythro-3-Methylmalate. 2-Methylmaleate + H2O <=> D-erythro-3-Methylmalate (R03898, EC 4.2.1.35). Catalysed by 3-isopropylmalate/(R)-2-methylmalate dehydratase large subunit: N643_00475; 3-isopropylmalate/(R)-2-methylmalate dehydratase small subunit: leuD.
4. D-erythro-3-Methylmalate => 2-Oxobutanoate. 2-Oxobutanoate + CO2 + NADH + H+ <=> D-erythro-3-Methylmalate + NAD+ (R00994, EC 1.1.1.85). Catalysed by 3-isopropylmalate dehydrogenase: N643_00480.

## Cysteine biosynthesis, methionine => cysteine (module M00609, partly present)
1. L-Methionine => S-Adenosyl-L-methionine. Orthophosphate + Diphosphate + S-Adenosyl-L-methionine <=> ATP + L-Methionine + H2O (R00177, EC 2.5.1.6). Catalysed by S-adenosylmethionine synthetase: N643_13215.
2. S-Adenosyl-L-methionine => S-Adenosyl-L-homocysteine. Reaction R10404. No gene is listed for this step.
3. S-Adenosyl-L-homocysteine => S-Ribosyl-L-homocysteine. S-Adenosyl-L-homocysteine + H2O <=> S-Ribosyl-L-homocysteine + Adenine (R00194, EC 3.2.2.9). Catalysed by adenosylhomocysteine nucleosidase: N643_00955.
4. S-Ribosyl-L-homocysteine => L-Homocysteine. S-Ribosyl-L-homocysteine <=> (S)-4,5-Dihydroxypentane-2,3-dione + L-Homocysteine (R01291, EC 4.4.1.21). Catalysed by S-ribosylhomocysteine lyase: N643_11920.
5. L-Homocysteine => L-Cystathionine. Reaction R10305. No gene is listed for this step.
6. L-Cystathionine => L-Cysteine. Reaction R01001. No gene is listed for this step.

## Formaldehyde assimilation, ribulose monophosphate pathway (module M00345, partly present)
1. D-Ribulose 5-phosphate + Formaldehyde <=> D-arabino-Hex-3-ulose 6-phosphate. Reaction R05338. No gene is listed for this step.
2. D-arabino-Hex-3-ulose 6-phosphate <=> D-Fructose 6-phosphate. Reaction R05339. No gene is listed for this step.
3. D-Fructose 6-phosphate <=> D-Fructose 1,6-bisphosphate. ATP + D-Fructose 6-phosphate <=> ADP + D-Fructose 1,6-bisphosphate (R00756, EC 2.7.1.11). Catalysed by 6-phosphofructokinase 1: N643_17965; 6-phosphofructokinase 2: N643_05630.
4. D-Fructose 1,6-bisphosphate <=> D-Glyceraldehyde 3-phosphate. D-Fructose 1,6-bisphosphate <=> Glycerone phosphate + D-Glyceraldehyde 3-phosphate (R01068, EC 4.1.2.13). Catalysed by fructose-bisphosphate aldolase, class II: N643_13110; fructose-bisphosphate aldolase, class I: N643_09510.

## Further reactions
N-Acetyl-L-citrulline => L-Citrulline. N-Acetyl-L-citrulline + H2O <=> Acetate + L-Citrulline (R09107, EC 3.5.1.16). Catalysed by acetylornithine deacetylase: N643_18155.
L-Threonine => 2-Oxobutanoate. L-Threonine <=> 2-Oxobutanoate + Ammonia (R00996, EC 4.3.1.19). Catalysed by threonine dehydratase: N643_14185, N643_17240.
O-Phospho-L-homoserine => L-Threonine. O-Phospho-L-homoserine + H2O <=> L-Threonine + Orthophosphate (R01466, EC 4.2.3.1). Catalysed by threonine synthase: N643_00015.
Prephenate => L-Arogenate. Oxaloacetate + L-Arogenate <=> L-Aspartate + Prephenate (R01731, EC 2.6.1.57). Catalysed by aromatic-amino-acid transaminase: N643_18645.
L-Arogenate => L-Phenylalanine. L-Arogenate <=> L-Phenylalanine + H2O + CO2 (R00691, EC 4.2.1.51). Catalysed by chorismate mutase / prephenate dehydratase: pheA.
D-Ribose 5-phosphate => 5-Phospho-alpha-D-ribose 1-diphosphate. ATP + D-Ribose 5-phosphate <=> AMP + 5-Phospho-alpha-D-ribose 1-diphosphate (R01049, EC 2.7.6.1). Catalysed by ribose-phosphate pyrophosphokinase: N643_07935.
3-Methyl-2-oxobutanoic acid => alpha-Isopropylmalate. alpha-Isopropylmalate + CoA <=> Acetyl-CoA + 3-Methyl-2-oxobutanoic acid + H2O (R01213, EC 2.3.3.13). Catalysed by 2-isopropylmalate synthase: N643_00485.
alpha-Isopropylmalate => (2R,3S)-3-Isopropylmalate. (2R,3S)-3-Isopropylmalate <=> alpha-Isopropylmalate (R10170, EC 4.2.1.33). Catalysed by 3-isopropylmalate/(R)-2-methylmalate dehydratase large subunit: N643_00475; 3-isopropylmalate/(R)-2-methylmalate dehydratase small subunit: leuD.
(2R,3S)-3-Isopropylmalate => 4-Methyl-2-oxopentanoate. (2R,3S)-3-Isopropylmalate + NAD+ <=> 4-Methyl-2-oxopentanoate + CO2 + NADH + H+ (R10052, EC 1.1.1.85). Catalysed by 3-isopropylmalate dehydrogenase: N643_00480.
L-Aspartate <=> Oxaloacetate. L-Aspartate + 2-Oxoglutarate <=> Oxaloacetate + L-Glutamate (R00355, EC 2.6.1.1). Catalysed by aspartate aminotransferase: N643_04250.
L-Aspartate => L-Asparagine. ATP + L-Aspartate + Ammonia <=> AMP + Diphosphate + L-Asparagine (R00483, EC 6.3.1.1). Catalysed by aspartate--ammonia ligase: N643_17115.
L-Aspartate => L-Asparagine. ATP + L-Aspartate + L-Glutamine + H2O <=> AMP + Diphosphate + L-Asparagine + L-Glutamate (R00578, EC 6.3.5.4). Catalysed by asparagine synthase (glutamine-hydrolysing): asnB (N643_02870).
L-Glutamate => L-Glutamine. ATP + L-Glutamate + Ammonia <=> ADP + Orthophosphate + L-Glutamine (R00253, EC 6.3.1.2). Catalysed by glutamine synthetase: glnA (N643_17710).
L-Glutamine => L-Glutamate. 2 L-Glutamate + NADP+ <=> L-Glutamine + 2-Oxoglutarate + NADPH + H+ (R00114, EC 1.4.1.13). Catalysed by glutamate synthase (NADPH) large chain: gltB (N643_14605); glutamate synthase (NADPH) small chain: N643_14610.
L-Threonine <=> Glycine. L-Threonine <=> Glycine + Acetaldehyde (R00751, EC 4.1.2.48). Catalysed by threonine aldolase: N643_03935.
Glycine <=> L-Serine. 5,10-Methylenetetrahydrofolate + Glycine + H2O <=> Tetrahydrofolate + L-Serine (R00945, EC 2.1.2.1). Catalysed by glycine hydroxymethyltransferase: glyA (N643_11335).
L-Serine => Pyruvate. L-Serine <=> Pyruvate + Ammonia (R00220, EC 4.3.1.17, 4.3.1.19). Catalysed by L-serine dehydratase: N643_08175, N643_09790, N643_12655, N643_14165; threonine dehydratase: N643_14185, N643_17240.
2-Oxoglutarate <=> L-Glutamate. L-Alanine + 2-Oxoglutarate <=> Pyruvate + L-Glutamate (R00258, EC 2.6.1.2). Catalysed by alanine-synthesizing transaminase: N643_10360.
(S)-1-Pyrroline-5-carboxylate => L-Proline. L-Proline + NAD+ <=> (S)-1-Pyrroline-5-carboxylate + NADH + H+ (R01248, EC 1.5.1.2). Catalysed by pyrroline-5-carboxylate reductase: N643_01625.
O-Phospho-L-serine => L-Cysteine. O-Phospho-L-serine + Hydrogen sulfide <=> L-Cysteine + Orthophosphate (R07274, EC 2.5.1.47). Catalysed by cysteine synthase: N643_01925, N643_10825.
O-Acetyl-L-serine => S-Sulfo-L-cysteine. O-Acetyl-L-serine + Thiosulfate <=> S-Sulfo-L-cysteine + Acetate (R03132, EC 2.5.1.144). Catalysed by S-sulfo-L-cysteine synthase (O-acetyl-L-serine-dependent): cysM (N643_10865).
L-Histidinol => L-Histidine. L-Histidinol + 2 NAD+ + H2O <=> L-Histidine + 2 NADH + 2 H+ (R01158, EC 1.1.1.23). Catalysed by histidinol dehydrogenase: hisD.
L-Leucine <=> 4-Methyl-2-oxopentanoate. L-Leucine + 2-Oxoglutarate <=> 4-Methyl-2-oxopentanoate + L-Glutamate (R01090, EC 2.6.1.42). Catalysed by branched-chain amino acid aminotransferase: N643_17230.

## Modules complete in this genome
Valine/isoleucine biosynthesis, pyruvate => valine / 2-oxobutanoate => isoleucine (M00019)
Serine biosynthesis, glycerate-3P => serine (M00020)
Cysteine biosynthesis, serine => cysteine (M00021)
Shikimate pathway, phosphoenolpyruvate + erythrose-4P => chorismate (M00022)
Tryptophan biosynthesis, chorismate => tryptophan (M00023)
Phenylalanine biosynthesis, chorismate => phenylpyruvate => phenylalanine (M00024)
Tyrosine biosynthesis, chorismate => HPP => tyrosine (M00025)
Histidine biosynthesis, PRPP => histidine (M00026)
Ornithine biosynthesis, glutamate => ornithine (M00028)
Citrate cycle, first carbon oxidation, oxaloacetate => 2-oxoglutarate (M00010)
Glycolysis, core module involving three-carbon compounds (M00002)
PRPP biosynthesis, ribose-5P => PRPP (M00005)
Pentose phosphate pathway, non-oxidative phase, fructose-6P => ribose-5P (M00007)
Proline biosynthesis, glutamate => proline (M00015)
Methionine biosynthesis, aspartate => homoserine => methionine (M00017)
Threonine biosynthesis, aspartate => homoserine => threonine (M00018)
Isoleucine biosynthesis, threonine => 2-oxobutanoate => isoleucine (M00570)
Leucine biosynthesis, 2-oxoisovalerate => 2-oxoisocaproate (M00432)
Arginine biosynthesis, ornithine => arginine (M00844)
